D-galactosamine and N-acetyl-D-galactosamine degradation in Nostoc punctiforme
Subsystem of Nostoc-punctiforme (paromita98/RECONSTRUCTION-OF-GENOME-SCALE-METABOLIC-MODEL), a genome-scale metabolic model of Nostoc punctiforme. It holds 5 reactions and 1 gene.

1. N-Acetyl-D-glucosamine-6-phosphate amidohydrolase (rxn01484_c0), EC 3.5.1.25, 3.5.1.80
   H2O + N-Acetyl-D-glucosamine 6-phosphate → Acetate + D-Glucosamine phosphate  (cytosol)

2. N-Acetyl-D-galactosamine 6-phosphate amidohydrolase (rxn03504_c0), EC 3.5.1.25, 3.5.1.80
   H2O + N-Acetyl-D-galactosamine 6-phosphate ⇌ Acetate + D-Galactosamine 6-phosphate  (cytosol)

3. rxn11877 (rxn11877_c0), EC 5.3.1.-
   H2O + D-Galactosamine 6-phosphate → H+ + NH3 + D-Tagatose 6-phosphate  (cytosol)

4. ATP:D-tagatose-6-phosphate 1-phosphotransferase (rxn02314_c0), EC 2.7.1.11
   ATP + D-Tagatose 6-phosphate → H+ + ADP + D-Tagatose 1,6-biphosphate  (cytosol)
   Genes: NC_010628_1_584305_583232

5. D-tagatose 1,6-bisphosphate D-glyceraldehyde-3-phosphate-lyase (glycerone-phosphate-forming) (rxn00787_c0), EC 4.1.2.40
   D-Tagatose 1,6-biphosphate ⇌ Glycerone-phosphate + Glyceraldehyde3-phosphate  (cytosol)